AGORA2 Staphylococcus aureus M0330: Urea cycle
Organism: Staphylococcus aureus M0330
6 reactions and 7 genes.

reaction | equation | compartment | EC | gene rule | PMID
ACGS: N-acetylglutamate synthase | Acetyl-CoA + L-glutamate => N-acetyl-L-glutamate(2-) + CoA + H+ | cytosol | 2.3.1.1 | 1157023.3.825_19_1.peg or 1157023.3.825_19_1.peg | -
ACODAr: Acetylornithine deacetylase, reversible | N(2)-acetyl-L-ornithine + H2O <=> Acetate + Ornithine | cytosol | 3.5.1.14, 3.5.1.16 | 1157023.3.1546_8.peg or 1157023.3.827.peg | -
OCBT: ornithine carbamoyltransferase | Carbamoyl phosphate + Ornithine <=> L-citrulline + H+ + phosphate | cytosol | 2.1.3.3 | 1157023.3.1757_21.peg or 1157023.3.577_21.peg | -
AGPR: N-acetyl-g-glutamyl-phosphate reductase | 2-acetamido-5-oxopentanoate + NADP+ + phosphate <=> N-acetyl-L-gamma-glutamyl phosphate(3-) + H+ + NADPH | cytosol | 1.2.1.38 | 1157023.3.824.peg | -
ARGN: Arginase | L-arginine + H2O => Ornithine + Urea | cytosol | 3.5.3.1 | SYM_RS04545 | -
SPMS: Spermidine Synthase | S-Adenosylmethioninamine + Putrescine => 5-Methylthioadenosine + H+ + Spermidine | cytosol | 2.5.1.16 | - | -